Teichoic acid biosynthesis - Pseudarthrobacter sp. L1SW
KEGG pathway psls00552
Organism: Pseudarthrobacter sp. L1SW (Prokaryotes > Bacteria > Actinomycetota > Pseudarthrobacter)
Projected from a reference pathway through KEGG orthologs, so not all of it need apply to this organism.
Only part of this genome's gene assignments is listed here.
Class: Metabolism > Glycan biosynthesis and metabolism

Teichoic acids (TAs) are a class of cell surface glycopolymers found in the cell wall of Gram-positive bacteria. They are anionic polymers consisting of glycerol phosphate (GroP) or ribitol phosphate (RboP) repeat units linked by phosphodiester bonds. There are two types of teichoic acids: wall teichoic acid (WTA), which is attached to peptidoglycan by a disaccharide linkage unit, and lipoteichoic acid (LTA), which is attached to the plasma membrane by the Glc-DAG anchor. The repat units of both WTA and LTA may further be modified by glycosyl residues and/or D-alanine esters, generating structural variations.

Reactions
- di-trans,poly-cis-Undecaprenyl diphosphate => di-trans,poly-cis-Undecaprenyl phosphate. di-trans,poly-cis-Undecaprenyl diphosphate + H2O <=> di-trans,poly-cis-Undecaprenyl phosphate + Orthophosphate (R05627, EC 3.6.1.27). Catalysed by undecaprenyl-diphosphatase: KTR40_09275.
- UDP-N-acetyl-D-glucosamine + di-trans,poly-cis-Undecaprenyl phosphate => N-Acetyl-alpha-D-glucosaminyl-diphospho-ditrans,octacis-undecaprenol. UDP-N-acetyl-D-glucosamine + di-trans,poly-cis-Undecaprenyl phosphate <=> N-Acetyl-alpha-D-glucosaminyl-diphospho-ditrans,octacis-undecaprenol + UMP (R12859, EC 2.7.8.33). Catalysed by UDP-GlcNAc:undecaprenyl-phosphate/decaprenyl-phosphate GlcNAc-1-phosphate transferase: KTR40_11710.
- N-Acetyl-alpha-D-glucosaminyl-diphospho-ditrans,octacis-undecaprenol + UDP-N-acetyl-D-mannosamine => N-Acetyl-beta-D-mannosaminyl-(1->4)-N-acetyl-alpha-D-glucosaminyl-diphospho-ditrans,octacis-undecaprenol. UDP-N-acetyl-D-mannosamine + N-Acetyl-alpha-D-glucosaminyl-diphospho-ditrans,octacis-undecaprenol <=> N-Acetyl-beta-D-mannosaminyl-(1->4)-N-acetyl-alpha-D-glucosaminyl-diphospho-ditrans,octacis-undecaprenol + UDP (R06129, EC 2.4.1.187). Catalysed by N-acetylglucosaminyldiphosphoundecaprenol N-acetyl-beta-D-mannosaminyltransferase: KTR40_14470.
